Pathway: Biosynthesis of amino acids - Claveliimonas bilis
KEGG pathway cbil01230
Organism: Claveliimonas bilis (Prokaryotes > Bacteria > Clostridia > Claveliimonas)
Derived from the reference map by orthology, which does not show that the pathway is active here.
Class: Pathway map

This map presents a modular architecture of the biosynthesis pathways of twenty amino acids, which may be viewed as consisting of the core part and its extensions. The core part is the KEGG module for conversion of three-carbon compounds from glyceraldehyde-3P to pyruvate, together with the pathways around serine and glycine. This KEGG module is the most conserved one in the KEGG MODULE database and is found in almost all the completely sequenced genomes. The extensions are the pathways containing the reaction modules RM001, RM033, RM032, and RM002 for biosynthesis of branched-chain amino acids (left) and basic amino acids (bottom), and the pathways for biosynthesis of histidine and aromatic amino acids (top right). It is interesting to note that the so-called essential amino acids that cannot be synthesized in human and other organisms generally appear in these extensions. Furthermore, the bottom extension of basic amino acids appears to be most divergent containing multiple pathways for lysine biosynthesis and multiple gene sets for arginine biosynthesis.

## Valine/isoleucine biosynthesis, pyruvate => valine / 2-oxobutanoate => isoleucine (module M00019, complete in this genome)
Step 1: Pyruvate => (S)-2-Acetolactate. (S)-2-Acetolactate + CO2 <=> 2 Pyruvate (R00226, EC 2.2.1.6). Catalysed by acetolactate synthase I/II/III large subunit: EUBC25_02950, ilvB (EUBC25_25220); acetolactate synthase I/III small subunit: EUBC25_00680, EUBC25_02940.
Step 2: (S)-2-Acetolactate <=> 3-Hydroxy-3-methyl-2-oxobutanoic acid (R05071, EC 1.1.1.86). Catalysed by ketol-acid reductoisomerase: ilvC (EUBC25_00670), EUBC25_21690.
Step 3: 3-Hydroxy-3-methyl-2-oxobutanoic acid => (R)-2,3-Dihydroxy-3-methylbutanoate. (R)-2,3-Dihydroxy-3-methylbutanoate + NADP+ <=> 3-Hydroxy-3-methyl-2-oxobutanoic acid + NADPH + H+ (R04440, EC 1.1.1.86). Catalysed by ketol-acid reductoisomerase: ilvC, EUBC25_21690.
  Alternative to steps 2-3: (S)-2-Acetolactate => (R)-2,3-Dihydroxy-3-methylbutanoate. (R)-2,3-Dihydroxy-3-methylbutanoate + NADP+ <=> (S)-2-Acetolactate + NADPH + H+ (R04439, EC 1.1.1.86). Catalysed by ketol-acid reductoisomerase: ilvC, EUBC25_21690.
Step 4: (R)-2,3-Dihydroxy-3-methylbutanoate => 3-Methyl-2-oxobutanoic acid. (R)-2,3-Dihydroxy-3-methylbutanoate <=> 3-Methyl-2-oxobutanoic acid + H2O (R04441, EC 4.2.1.9). Catalysed by dihydroxy-acid dehydratase: ilvD (EUBC25_25210).
Step 5: 3-Methyl-2-oxobutanoic acid <=> L-Valine. L-Valine + 2-Oxoglutarate <=> 3-Methyl-2-oxobutanoic acid + L-Glutamate (R01214, EC 2.6.1.42). Catalysed by branched-chain amino acid aminotransferase: ilvE (EUBC25_02930).
Step 6: New starting compound: 2-Oxobutanoate => (S)-2-Aceto-2-hydroxybutanoate. Pyruvate + 2-Oxobutanoate <=> (S)-2-Aceto-2-hydroxybutanoate + CO2 (R08648, EC 2.2.1.6). Catalysed by acetolactate synthase I/II/III large subunit: EUBC25_02950, ilvB; acetolactate synthase I/III small subunit: EUBC25_00680, EUBC25_02940.
Step 7: (S)-2-Aceto-2-hydroxybutanoate <=> (R)-3-Hydroxy-3-methyl-2-oxopentanoate (R05069, EC 1.1.1.86). Catalysed by ketol-acid reductoisomerase: ilvC, EUBC25_21690.
Step 8: (R)-3-Hydroxy-3-methyl-2-oxopentanoate => (R)-2,3-Dihydroxy-3-methylpentanoate. (R)-2,3-Dihydroxy-3-methylpentanoate + NADP+ <=> (R)-3-Hydroxy-3-methyl-2-oxopentanoate + NADPH + H+ (R05068, EC 1.1.1.86). Catalysed by ketol-acid reductoisomerase: ilvC, EUBC25_21690.
Step 9: (R)-2,3-Dihydroxy-3-methylpentanoate => (S)-3-Methyl-2-oxopentanoic acid. (R)-2,3-Dihydroxy-3-methylpentanoate <=> (S)-3-Methyl-2-oxopentanoic acid + H2O (R05070, EC 4.2.1.9). Catalysed by dihydroxy-acid dehydratase: ilvD.
Step 10: (S)-3-Methyl-2-oxopentanoic acid <=> L-Isoleucine. L-Isoleucine + 2-Oxoglutarate <=> (S)-3-Methyl-2-oxopentanoic acid + L-Glutamate (R02199, EC 2.6.1.42). Catalysed by branched-chain amino acid aminotransferase: ilvE.

## Lysine biosynthesis, DAP aminotransferase pathway, aspartate => lysine (module M00527, complete in this genome)
Step 1: L-Aspartate => 4-Phospho-L-aspartate. ATP + L-Aspartate <=> ADP + 4-Phospho-L-aspartate (R00480, EC 2.7.2.4). Catalysed by aspartate kinase: EUBC25_22240, EUBC25_27450.
Step 2: 4-Phospho-L-aspartate => L-Aspartate 4-semialdehyde. L-Aspartate 4-semialdehyde + Orthophosphate + NADP+ <=> 4-Phospho-L-aspartate + NADPH + H+ (R02291, EC 1.2.1.11). Catalysed by aspartate-semialdehyde dehydrogenase: asd (EUBC25_01160).
Step 3: L-Aspartate 4-semialdehyde => (2S,4S)-4-Hydroxy-2,3,4,5-tetrahydrodipicolinate. L-Aspartate 4-semialdehyde + Pyruvate <=> (2S,4S)-4-Hydroxy-2,3,4,5-tetrahydrodipicolinate + H2O (R10147, EC 4.3.3.7). Catalysed by 4-hydroxy-tetrahydrodipicolinate synthase: EUBC25_07580, dapA2 (EUBC25_22150).
Step 4: (2S,4S)-4-Hydroxy-2,3,4,5-tetrahydrodipicolinate => 2,3,4,5-Tetrahydrodipicolinate. 2,3,4,5-Tetrahydrodipicolinate + NAD+ + H2O <=> (2S,4S)-4-Hydroxy-2,3,4,5-tetrahydrodipicolinate + NADH + H+ (R04198, EC 1.17.1.8). Catalysed by 4-hydroxy-tetrahydrodipicolinate reductase: dapB (EUBC25_19480), dapB (EUBC25_22160). Alternatively: 2,3,4,5-Tetrahydrodipicolinate + NADP+ + H2O <=> (2S,4S)-4-Hydroxy-2,3,4,5-tetrahydrodipicolinate + NADPH + H+ (R04199, EC 1.17.1.8). Catalysed by 4-hydroxy-tetrahydrodipicolinate reductase: dapB.
Step 5: 2,3,4,5-Tetrahydrodipicolinate => LL-2,6-Diaminoheptanedioate. LL-2,6-Diaminoheptanedioate + 2-Oxoglutarate <=> 2,3,4,5-Tetrahydrodipicolinate + L-Glutamate + H2O (R07613, EC 2.6.1.83). Catalysed by LL-diaminopimelate aminotransferase: EUBC25_07110.
Step 6: LL-2,6-Diaminoheptanedioate <=> meso-2,6-Diaminoheptanedioate (R02735, EC 5.1.1.7). Catalysed by diaminopimelate epimerase: dapF (EUBC25_07120).
Step 7: meso-2,6-Diaminoheptanedioate => L-Lysine. meso-2,6-Diaminoheptanedioate <=> L-Lysine + CO2 (R00451, EC 4.1.1.20). Catalysed by diaminopimelate decarboxylase: lysA (EUBC25_09700), lysA (EUBC25_25790).

## Glycolysis, core module involving three-carbon compounds (module M00002, complete in this genome)
Step 1: Glycerone phosphate <=> D-Glyceraldehyde 3-phosphate. D-Glyceraldehyde 3-phosphate <=> Glycerone phosphate (R01015, EC 5.3.1.1). Catalysed by triosephosphate isomerase (TIM): tpiA (EUBC25_25720).
Step 2: D-Glyceraldehyde 3-phosphate <=> 3-Phospho-D-glyceroyl phosphate. D-Glyceraldehyde 3-phosphate + Orthophosphate + NAD+ <=> 3-Phospho-D-glyceroyl phosphate + NADH + H+ (R01061, EC 1.2.1.12). Catalysed by glyceraldehyde 3-phosphate dehydrogenase (phosphorylating): gap (EUBC25_25700).
Step 3: 3-Phospho-D-glyceroyl phosphate <=> 3-Phospho-D-glycerate. ATP + 3-Phospho-D-glycerate <=> ADP + 3-Phospho-D-glyceroyl phosphate (R01512, EC 2.7.2.3). Catalysed by phosphoglycerate kinase: pgk (EUBC25_25710).
Step 4: 3-Phospho-D-glycerate <=> 2-Phospho-D-glycerate. 2-Phospho-D-glycerate <=> 3-Phospho-D-glycerate (R01518, EC 5.4.2.12). Catalysed by 2,3-bisphosphoglycerate-independent phosphoglycerate mutase: gpmI (EUBC25_25740); 2,3-bisphosphoglycerate-independent phosphoglycerate mutase: EUBC25_22230.
Step 5: 2-Phospho-D-glycerate <=> Phosphoenolpyruvate. 2-Phospho-D-glycerate <=> Phosphoenolpyruvate + H2O (R00658, EC 4.2.1.11). Catalysed by enolase 1/2/3: eno (EUBC25_18090).
Step 6: Phosphoenolpyruvate => Pyruvate. ATP + Pyruvate <=> ADP + Phosphoenolpyruvate (R00200, EC 2.7.1.40). Catalysed by pyruvate kinase: pyk (EUBC25_25780).

## Ornithine biosynthesis, glutamate => ornithine (module M00028, complete in this genome)
Step 1: L-Glutamate => N-Acetyl-L-glutamate. Acetyl-CoA + L-Glutamate <=> CoA + N-Acetyl-L-glutamate (R00259, EC 2.3.1.1). Catalysed by glutamate N-acetyltransferase / amino-acid N-acetyltransferase: argJ (EUBC25_21860); N-acetylglutamate synthase: EUBC25_21850.
Step 2: N-Acetyl-L-glutamate => N-Acetyl-L-glutamate 5-phosphate. ATP + N-Acetyl-L-glutamate <=> ADP + N-Acetyl-L-glutamate 5-phosphate (R02649, EC 2.7.2.8). Catalysed by acetylglutamate kinase: argB (EUBC25_18010), argB (EUBC25_21870).
Step 3: N-Acetyl-L-glutamate 5-phosphate => N-Acetyl-L-glutamate 5-semialdehyde. N-Acetyl-L-glutamate 5-semialdehyde + Orthophosphate + NADP+ <=> N-Acetyl-L-glutamate 5-phosphate + NADPH + H+ (R03443, EC 1.2.1.38). Catalysed by N-acetyl-gamma-glutamyl-phosphate reductase: argC (EUBC25_21840).
Step 4: N-Acetyl-L-glutamate 5-semialdehyde => N-Acetylornithine. N-Acetylornithine + 2-Oxoglutarate <=> N-Acetyl-L-glutamate 5-semialdehyde + L-Glutamate (R02283, EC 2.6.1.11). Catalysed by acetylornithine/N-succinyldiaminopimelate aminotransferase: argD (EUBC25_10550), argD (EUBC25_21880).
Step 5: N-Acetylornithine => L-Ornithine. N-Acetylornithine + L-Glutamate <=> L-Ornithine + N-Acetyl-L-glutamate (R02282, EC 2.3.1.35). Catalysed by glutamate N-acetyltransferase / amino-acid N-acetyltransferase: argJ.

## Pentose phosphate pathway, non-oxidative phase, fructose-6P => ribose-5P (module M00007, complete in this genome)
Step 1: D-Fructose 6-phosphate + D-Glyceraldehyde 3-phosphate <=> D-Erythrose 4-phosphate + D-Xylulose 5-phosphate (R01067, EC 2.2.1.1). Catalysed by transketolase: EUBC25_09200, tkt (EUBC25_09210), tkt (EUBC25_15230), EUBC25_15240.
Step 2: D-Erythrose 4-phosphate + D-Fructose 6-phosphate <=> Sedoheptulose 7-phosphate + D-Glyceraldehyde 3-phosphate. Sedoheptulose 7-phosphate + D-Glyceraldehyde 3-phosphate <=> D-Erythrose 4-phosphate + D-Fructose 6-phosphate (R08575, EC 2.2.1.2). Catalysed by transaldolase: tal (EUBC25_15220).
Step 3: Sedoheptulose 7-phosphate + D-Glyceraldehyde 3-phosphate <=> D-Ribose 5-phosphate + D-Xylulose 5-phosphate (R01641, EC 2.2.1.1). Catalysed by transketolase: EUBC25_09200, tkt, EUBC25_15240.
Step 4: D-Xylulose 5-phosphate <=> D-Ribulose 5-phosphate. D-Ribulose 5-phosphate <=> D-Xylulose 5-phosphate (R01529, EC 5.1.3.1). Catalysed by ribulose-phosphate 3-epimerase: EUBC25_20530.
Step 5: D-Ribulose 5-phosphate <=> D-Ribose 5-phosphate. D-Ribose 5-phosphate <=> D-Ribulose 5-phosphate (R01056, EC 5.3.1.6). Catalysed by ribose 5-phosphate isomerase B: EUBC25_11100.

## Arginine biosynthesis, ornithine => arginine (module M00844, complete in this genome)
Step 1: Carbamoyl phosphate + L-Ornithine => L-Citrulline. Carbamoyl phosphate + L-Ornithine <=> Orthophosphate + L-Citrulline (R01398, EC 2.1.3.3). Catalysed by ornithine carbamoyltransferase: arcB (EUBC25_12350).
Step 2: L-Citrulline + L-Aspartate => N-(L-Arginino)succinate. ATP + L-Citrulline + L-Aspartate <=> AMP + Diphosphate + N-(L-Arginino)succinate (R01954, EC 6.3.4.5). Catalysed by argininosuccinate synthase: EUBC25_21830.
Step 3: N-(L-Arginino)succinate => L-Arginine + Fumarate. N-(L-Arginino)succinate <=> Fumarate + L-Arginine (R01086, EC 4.3.2.1). Catalysed by argininosuccinate lyase: EUBC25_01170.

## Cysteine biosynthesis, serine => cysteine (module M00021, complete in this genome)
Step 1: L-Serine => O-Acetyl-L-serine. L-Serine + Acetyl-CoA <=> O-Acetyl-L-serine + CoA (R00586, EC 2.3.1.30). Catalysed by serine O-acetyltransferase: EUBC25_02450.
Step 2: O-Acetyl-L-serine + Hydrogen sulfide => L-Cysteine. O-Acetyl-L-serine + Hydrogen sulfide <=> L-Cysteine + Acetate (R00897, EC 2.5.1.47). Catalysed by cysteine synthase: EUBC25_05220, EUBC25_22490.

## Lysine biosynthesis, succinyl-DAP pathway, aspartate => lysine (module M00016, partly present)
Step 1: L-Aspartate => 4-Phospho-L-aspartate. Reaction R00480 (EUBC25_22240, EUBC25_27450), as in step 1 of module M00527.
Step 2: 4-Phospho-L-aspartate => L-Aspartate 4-semialdehyde. Reaction R02291 (asd), as in step 2 of module M00527.
Step 3: L-Aspartate 4-semialdehyde => (2S,4S)-4-Hydroxy-2,3,4,5-tetrahydrodipicolinate. Reaction R10147 (EUBC25_07580, dapA2), as in step 3 of module M00527.
Step 4: (2S,4S)-4-Hydroxy-2,3,4,5-tetrahydrodipicolinate => 2,3,4,5-Tetrahydrodipicolinate. Reaction R04198 (dapB), as in step 4 of module M00527. Alternatively: Reaction R04199 (dapB), as in step 4 of module M00527.
Step 5: 2,3,4,5-Tetrahydrodipicolinate => N-Succinyl-2-L-amino-6-oxoheptanedioate. Reaction R04365. No gene is listed for this step.
Step 6: N-Succinyl-2-L-amino-6-oxoheptanedioate => N-Succinyl-LL-2,6-diaminoheptanedioate. N-Succinyl-LL-2,6-diaminoheptanedioate + 2-Oxoglutarate <=> N-Succinyl-2-L-amino-6-oxoheptanedioate + L-Glutamate (R04475, EC 2.6.1.17). Catalysed by acetylornithine/N-succinyldiaminopimelate aminotransferase: argD.
Step 7: N-Succinyl-LL-2,6-diaminoheptanedioate => LL-2,6-Diaminoheptanedioate. N-Succinyl-LL-2,6-diaminoheptanedioate + H2O <=> Succinate + LL-2,6-Diaminoheptanedioate (R02734, EC 3.5.1.18). Catalysed by succinyl-diaminopimelate desuccinylase: EUBC25_18220.
Step 8: LL-2,6-Diaminoheptanedioate => meso-2,6-Diaminoheptanedioate. Reaction R02735 (dapF), as in step 6 of module M00527.
Step 9: meso-2,6-Diaminoheptanedioate => L-Lysine. Reaction R00451 (lysA), as in step 7 of module M00527.

## Methionine biosynthesis, aspartate => homoserine => methionine (module M00017, partly present)
Step 1: L-Aspartate => 4-Phospho-L-aspartate. Reaction R00480 (EUBC25_22240, EUBC25_27450), as in step 1 of module M00527.
Step 2: 4-Phospho-L-aspartate => L-Aspartate 4-semialdehyde. Reaction R02291 (asd), as in step 2 of module M00527.
Step 3: L-Aspartate 4-semialdehyde => L-Homoserine. L-Homoserine + NAD+ <=> L-Aspartate 4-semialdehyde + NADH + H+ (R01773, EC 1.1.1.3). Catalysed by homoserine dehydrogenase: EUBC25_03070, EUBC25_22220. Alternatively: L-Homoserine + NADP+ <=> L-Aspartate 4-semialdehyde + NADPH + H+ (R01775, EC 1.1.1.3). Catalysed by homoserine dehydrogenase: EUBC25_03070, EUBC25_22220.
Step 4: L-Homoserine => O-Succinyl-L-homoserine. Succinyl-CoA + L-Homoserine <=> CoA + O-Succinyl-L-homoserine (R01777, EC 2.3.1.46). Catalysed by homoserine O-succinyltransferase/O-acetyltransferase: metA (EUBC25_02260).
Step 5: O-Succinyl-L-homoserine => L-Cystathionine. Reaction R03260. No gene is listed for this step.
Step 6: From the product of step 3: L-Homoserine => O-Phospho-L-homoserine. Reaction R01771. No gene is listed for this step.
Step 7: O-Phospho-L-homoserine => L-Cystathionine. Reaction R13363. No gene is listed for this step.
Step 8: L-Cystathionine => L-Homocysteine. Reaction R01286. No gene is listed for this step.
Step 9: L-Homocysteine => L-Methionine. 5-Methyltetrahydrofolate + L-Homocysteine <=> Tetrahydrofolate + L-Methionine (R00946, EC 2.1.1.13). Catalysed by 5-methyltetrahydrofolate--homocysteine methyltransferase: metH (EUBC25_26430).

## Histidine biosynthesis, PRPP => histidine (module M00026, partly present)
Step 1: 5-Phospho-alpha-D-ribose 1-diphosphate => 1-(5-Phospho-D-ribosyl)-ATP. 1-(5-Phospho-D-ribosyl)-ATP + Diphosphate <=> ATP + 5-Phospho-alpha-D-ribose 1-diphosphate (R01071, EC 2.4.2.17). Catalysed by ATP phosphoribosyltransferase: hisG (EUBC25_27250); ATP phosphoribosyltransferase regulatory subunit: hisZ (EUBC25_27240).
Step 2: 1-(5-Phospho-D-ribosyl)-ATP => Phosphoribosyl-AMP. Reaction R04035. No gene is listed for this step.
Step 3: Phosphoribosyl-AMP => 5-(5-Phospho-D-ribosylaminoformimino)-1-(5-phosphoribosyl)-imidazole-4-carboxamide. Reaction R04037. No gene is listed for this step.
Step 4: 5-(5-Phospho-D-ribosylaminoformimino)-1-(5-phosphoribosyl)-imidazole-4-carboxamide => N-(5'-Phospho-D-1'-ribulosylformimino)-5-amino-1-(5''-phospho-D-ribosyl)-4-imidazolecarboxamide. Reaction R04640. No gene is listed for this step.
Step 5: N-(5'-Phospho-D-1'-ribulosylformimino)-5-amino-1-(5''-phospho-D-ribosyl)-4-imidazolecarboxamide => D-erythro-1-(Imidazol-4-yl)glycerol 3-phosphate. N-(5'-Phospho-D-1'-ribulosylformimino)-5-amino-1-(5''-phospho-D-ribosyl)-4-imidazolecarboxamide + L-Glutamine <=> D-erythro-1-(Imidazol-4-yl)glycerol 3-phosphate + 1-(5'-Phosphoribosyl)-5-amino-4-imidazolecarboxamide + L-Glutamate (R04558, EC 4.3.2.10). Catalysed by imidazole glycerol-phosphate synthase subunit HisF: hisF (EUBC25_18290), hisA (EUBC25_22190), EUBC25_27280; imidazole glycerol-phosphate synthase subunit HisH: hisH (EUBC25_18280).
Step 6: D-erythro-1-(Imidazol-4-yl)glycerol 3-phosphate => 3-(Imidazol-4-yl)-2-oxopropyl phosphate. D-erythro-1-(Imidazol-4-yl)glycerol 3-phosphate <=> 3-(Imidazol-4-yl)-2-oxopropyl phosphate + H2O (R03457, EC 4.2.1.19). Catalysed by imidazoleglycerol-phosphate dehydratase: hisB (EUBC25_27270).
Step 7: 3-(Imidazol-4-yl)-2-oxopropyl phosphate => L-Histidinol phosphate. L-Histidinol phosphate + 2-Oxoglutarate <=> 3-(Imidazol-4-yl)-2-oxopropyl phosphate + L-Glutamate (R03243, EC 2.6.1.9). Catalysed by histidinol-phosphate aminotransferase: hisC (EUBC25_22620).
Step 8: L-Histidinol phosphate => L-Histidinol. L-Histidinol phosphate + H2O <=> L-Histidinol + Orthophosphate (R03013, EC 3.1.3.15). Catalysed by histidinol-phosphatase (PHP family): EUBC25_25690.
Step 9: L-Histidinol => L-Histidinal. L-Histidinol + NAD+ <=> L-Histidinal + NADH + H+ (R03012, EC 1.1.1.23). Catalysed by histidinol dehydrogenase: hisD (EUBC25_27260).
Step 10: L-Histidinal => L-Histidine. L-Histidinal + H2O + NAD+ <=> L-Histidine + NADH + H+ (R01163, EC 1.1.1.23). Catalysed by histidinol dehydrogenase: hisD.

## Shikimate pathway, phosphoenolpyruvate + erythrose-4P => chorismate (module M00022, partly present)
Step 1: Phosphoenolpyruvate + D-Erythrose 4-phosphate => 2-Dehydro-3-deoxy-D-arabino-heptonate 7-phosphate. Reaction R01826. No gene is listed for this step.
Step 2: 2-Dehydro-3-deoxy-D-arabino-heptonate 7-phosphate => 3-Dehydroquinate. Reaction R03083. No gene is listed for this step.
Step 3: 3-Dehydroquinate => 3-Dehydroshikimate. 3-Dehydroquinate <=> 3-Dehydroshikimate + H2O (R03084, EC 4.2.1.10). Catalysed by 3-dehydroquinate dehydratase I: aroD (EUBC25_25430).
Step 4: 3-Dehydroshikimate => Shikimate. Reaction R02413. No gene is listed for this step.
Step 5: Shikimate => Shikimate 3-phosphate. ATP + Shikimate <=> ADP + Shikimate 3-phosphate (R02412, EC 2.7.1.71). Catalysed by shikimate kinase: EUBC25_12430, EUBC25_23450.
Step 6: Shikimate 3-phosphate => 5-O-(1-Carboxyvinyl)-3-phosphoshikimate. Phosphoenolpyruvate + Shikimate 3-phosphate <=> Orthophosphate + 5-O-(1-Carboxyvinyl)-3-phosphoshikimate (R03460, EC 2.5.1.19). Catalysed by 3-phosphoshikimate 1-carboxyvinyltransferase: aroA (EUBC25_21410).
Step 7: 5-O-(1-Carboxyvinyl)-3-phosphoshikimate => Chorismate. 5-O-(1-Carboxyvinyl)-3-phosphoshikimate <=> Chorismate + Orthophosphate (R01714, EC 4.2.3.5). Catalysed by chorismate synthase: aroC (EUBC25_25150).

## Phenylalanine biosynthesis, chorismate => phenylpyruvate => phenylalanine (module M00024, partly present)
Step 1: Chorismate <=> Prephenate (R01715, EC 5.4.99.5). Catalysed by chorismate mutase: EUBC25_20640; chorismate mutase / prephenate dehydratase: pheA (EUBC25_01030).
Step 2: Prephenate => Phenylpyruvate. Prephenate <=> Phenylpyruvate + H2O + CO2 (R01373, EC 4.2.1.51). Catalysed by chorismate mutase / prephenate dehydratase: pheA.
Step 3: Phenylpyruvate => L-Phenylalanine. L-Phenylalanine + 2-Oxoglutarate <=> Phenylpyruvate + L-Glutamate (R00694, EC 2.6.1.1, 2.6.1.9). Catalysed by aspartate aminotransferase: EUBC25_18170; histidinol-phosphate aminotransferase: hisC; aspartate aminotransferase: EUBC25_22610.

## Tyrosine biosynthesis, chorismate => HPP => tyrosine (module M00025, partly present)
Step 1: Chorismate => Prephenate. Reaction R01715 (EUBC25_20640, pheA), as in step 1 of module M00024.
Step 2: Prephenate => 3-(4-Hydroxyphenyl)pyruvate. Prephenate + NAD+ <=> 3-(4-Hydroxyphenyl)pyruvate + CO2 + NADH + H+ (R01728, EC 1.3.1.12). Catalysed by prephenate dehydrogenase: tyrA (EUBC25_21420).
Step 3: 3-(4-Hydroxyphenyl)pyruvate => L-Tyrosine. L-Tyrosine + 2-Oxoglutarate <=> 3-(4-Hydroxyphenyl)pyruvate + L-Glutamate (R00734, EC 2.6.1.1, 2.6.1.9). Catalysed by aspartate aminotransferase: EUBC25_18170; histidinol-phosphate aminotransferase: hisC; aspartate aminotransferase: EUBC25_22610.

## Isoleucine biosynthesis, pyruvate => 2-oxobutanoate (module M00535, partly present)
Step 1: Pyruvate => (R)-2-Methylmalate. Reaction R07399. No gene is listed for this step.
Step 2: (R)-2-Methylmalate => 2-Methylmaleate. (R)-2-Methylmalate <=> 2-Methylmaleate + H2O (R03896, EC 4.2.1.35). Catalysed by 3-isopropylmalate/(R)-2-methylmalate dehydratase large subunit: leuC (EUBC25_06290); 3-isopropylmalate/(R)-2-methylmalate dehydratase small subunit: EUBC25_06280.
Step 3: 2-Methylmaleate => D-erythro-3-Methylmalate. 2-Methylmaleate + H2O <=> D-erythro-3-Methylmalate (R03898, EC 4.2.1.35). Catalysed by 3-isopropylmalate/(R)-2-methylmalate dehydratase large subunit: leuC; 3-isopropylmalate/(R)-2-methylmalate dehydratase small subunit: EUBC25_06280.
Step 4: D-erythro-3-Methylmalate => 2-Oxobutanoate. 2-Oxobutanoate + CO2 + NADH + H+ <=> D-erythro-3-Methylmalate + NAD+ (R00994, EC 1.1.1.85). Catalysed by 3-isopropylmalate dehydrogenase: leuB (EUBC25_25200).

## Cysteine biosynthesis, methionine => cysteine (module M00609, partly present)
Step 1: L-Methionine => S-Adenosyl-L-methionine. Orthophosphate + Diphosphate + S-Adenosyl-L-methionine <=> ATP + L-Methionine + H2O (R00177, EC 2.5.1.6). Catalysed by S-adenosylmethionine synthetase: metK (EUBC25_12410).
Step 2: S-Adenosyl-L-methionine => S-Adenosyl-L-homocysteine. Reaction R10404. No gene is listed for this step.
Step 3: S-Adenosyl-L-homocysteine => S-Ribosyl-L-homocysteine. S-Adenosyl-L-homocysteine + H2O <=> S-Ribosyl-L-homocysteine + Adenine (R00194, EC 3.2.2.9). Catalysed by adenosylhomocysteine nucleosidase: mtnN (EUBC25_13080).
Step 4: S-Ribosyl-L-homocysteine => L-Homocysteine. S-Ribosyl-L-homocysteine <=> (S)-4,5-Dihydroxypentane-2,3-dione + L-Homocysteine (R01291, EC 4.4.1.21). Catalysed by S-ribosylhomocysteine lyase: luxS (EUBC25_01900).
Step 5: L-Homocysteine => L-Cystathionine. Reaction R10305. No gene is listed for this step.
Step 6: L-Cystathionine => L-Cysteine. Reaction R01001. No gene is listed for this step.

## Serine biosynthesis, glycerate-3P => serine (module M00020, partly present)
Step 1: 3-Phospho-D-glycerate <=> 3-Phosphonooxypyruvate. 3-Phospho-D-glycerate + NAD+ <=> 3-Phosphonooxypyruvate + NADH + H+ (R01513, EC 1.1.1.95). Catalysed by D-3-phosphoglycerate dehydrogenase / 2-oxoglutarate reductase: EUBC25_25240.
Step 2: 3-Phosphonooxypyruvate <=> O-Phospho-L-serine. O-Phospho-L-serine + 2-Oxoglutarate <=> 3-Phosphonooxypyruvate + L-Glutamate (R04173, EC 2.6.1.52). Catalysed by phosphoserine aminotransferase: EUBC25_25230.
Step 3: O-Phospho-L-serine => L-Serine. Reaction R00582. No gene is listed for this step.

## Formaldehyde assimilation, ribulose monophosphate pathway (module M00345, partly present)
Step 1: D-Ribulose 5-phosphate + Formaldehyde <=> D-arabino-Hex-3-ulose 6-phosphate. Reaction R05338. No gene is listed for this step.
Step 2: D-arabino-Hex-3-ulose 6-phosphate <=> D-Fructose 6-phosphate. Reaction R05339. No gene is listed for this step.
Step 3: D-Fructose 6-phosphate <=> D-Fructose 1,6-bisphosphate. ATP + D-Fructose 6-phosphate <=> ADP + D-Fructose 1,6-bisphosphate (R00756, EC 2.7.1.11). Catalysed by 6-phosphofructokinase 1: pfkA (EUBC25_10400); ATP-dependent phosphofructokinase / diphosphate-dependent phosphofructokinase: pfp (EUBC25_07780), pfkA (EUBC25_15170), pfp (EUBC25_19580).
Step 4: D-Fructose 1,6-bisphosphate <=> D-Glyceraldehyde 3-phosphate. D-Fructose 1,6-bisphosphate <=> Glycerone phosphate + D-Glyceraldehyde 3-phosphate (R01068, EC 4.1.2.13). Catalysed by fructose-bisphosphate aldolase, class II: EUBC25_16990, fbaA (EUBC25_17380).

## Citrate cycle, first carbon oxidation, oxaloacetate => 2-oxoglutarate (module M00010, partly present)
Step 1: Oxaloacetate + Acetyl-CoA => Citrate. Citrate + CoA <=> Acetyl-CoA + H2O + Oxaloacetate (R00351, EC 2.3.3.3, 2.3.3.5). Catalysed by 2-methylcitrate synthase: EUBC25_14490; citrate (Re)-synthase: EUBC25_26110.
Step 2: Citrate => Isocitrate. Reaction R01325 then R01900 or R01324. No gene is listed for this step.
Step 3: Isocitrate => 2-Oxoglutarate. Isocitrate + NADP+ <=> Oxalosuccinate + NADPH + H+ (R01899, EC 1.1.1.42). Catalysed by isocitrate dehydrogenase: EUBC25_26130. Then: Oxalosuccinate <=> 2-Oxoglutarate + CO2 (R00268, EC 1.1.1.42). Catalysed by isocitrate dehydrogenase: EUBC25_26130. Alternatively: Isocitrate + NADP+ <=> 2-Oxoglutarate + CO2 + NADPH + H+ (R00267, EC 1.1.1.42). Catalysed by isocitrate dehydrogenase: EUBC25_26130.

## Further reactions
  L-Threonine => 2-Oxobutanoate. L-Threonine <=> 2-Oxobutanoate + Ammonia (R00996, EC 4.3.1.19). Catalysed by threonine dehydratase: EUBC25_26100.
  Indoleglycerol phosphate => L-Tryptophan. L-Serine + Indoleglycerol phosphate <=> L-Tryptophan + D-Glyceraldehyde 3-phosphate + H2O (R02722, EC 4.2.1.20). Catalysed by tryptophan synthase beta chain: EUBC25_16160.
  L-Arginine => L-Ornithine + Urea. L-Arginine + H2O <=> L-Ornithine + Urea (R00551, EC 3.5.3.1). Catalysed by arginase: EUBC25_15470.
  O-Phospho-L-homoserine => L-Threonine. O-Phospho-L-homoserine + H2O <=> L-Threonine + Orthophosphate (R01466, EC 4.2.3.1). Catalysed by threonine synthase: thrC (EUBC25_06260).
  (S)-1-Pyrroline-5-carboxylate => L-Proline. L-Proline + NADP+ <=> (S)-1-Pyrroline-5-carboxylate + NADPH + H+ (R01251, EC 1.5.1.2). Catalysed by pyrroline-5-carboxylate reductase: proC (EUBC25_08420).
  L-Arogenate => L-Phenylalanine. L-Arogenate <=> L-Phenylalanine + H2O + CO2 (R00691, EC 4.2.1.51). Catalysed by chorismate mutase / prephenate dehydratase: pheA.
  D-Ribose 5-phosphate => 5-Phospho-alpha-D-ribose 1-diphosphate. ATP + D-Ribose 5-phosphate <=> AMP + 5-Phospho-alpha-D-ribose 1-diphosphate (R01049, EC 2.7.6.1). Catalysed by ribose-phosphate pyrophosphokinase: EUBC25_14950, EUBC25_25270.
  3-Methyl-2-oxobutanoic acid => alpha-Isopropylmalate. alpha-Isopropylmalate + CoA <=> Acetyl-CoA + 3-Methyl-2-oxobutanoic acid + H2O (R01213, EC 2.3.3.13). Catalysed by 2-isopropylmalate synthase: EUBC25_26730.
  alpha-Isopropylmalate => (2R,3S)-3-Isopropylmalate. (2R,3S)-3-Isopropylmalate <=> alpha-Isopropylmalate (R10170, EC 4.2.1.33). Catalysed by 3-isopropylmalate/(R)-2-methylmalate dehydratase large subunit: leuC; 3-isopropylmalate/(R)-2-methylmalate dehydratase small subunit: EUBC25_06280.
  (2R,3S)-3-Isopropylmalate => 4-Methyl-2-oxopentanoate. (2R,3S)-3-Isopropylmalate + NAD+ <=> 4-Methyl-2-oxopentanoate + CO2 + NADH + H+ (R10052, EC 1.1.1.85). Catalysed by 3-isopropylmalate dehydrogenase: leuB.
  L-Aspartate <=> Oxaloacetate. L-Aspartate + 2-Oxoglutarate <=> Oxaloacetate + L-Glutamate (R00355, EC 2.6.1.1). Catalysed by aspartate aminotransferase: EUBC25_18170; aspartate aminotransferase: EUBC25_22610.
  L-Aspartate => L-Asparagine. ATP + L-Aspartate + Ammonia <=> AMP + Diphosphate + L-Asparagine (R00483, EC 6.3.1.1). Catalysed by aspartate--ammonia ligase: asnA (EUBC25_27480).
  L-Aspartate => L-Asparagine. ATP + L-Aspartate + L-Glutamine + H2O <=> AMP + Diphosphate + L-Asparagine + L-Glutamate (R00578, EC 6.3.5.4). Catalysed by asparagine synthase (glutamine-hydrolysing): asnB (EUBC25_26340).
  L-Glutamate => L-Glutamine. ATP + L-Glutamate + Ammonia <=> ADP + Orthophosphate + L-Glutamine (R00253, EC 6.3.1.2). Catalysed by glutamine synthetase: EUBC25_17000, glnA (EUBC25_26350), EUBC25_26360.
  L-Glutamine => L-Glutamate. 2 L-Glutamate + NADP+ <=> L-Glutamine + 2-Oxoglutarate + NADPH + H+ (R00114, EC 1.4.1.13). Catalysed by glutamate synthase (NADPH) small chain: aspB (EUBC25_00220), gltD (EUBC25_26320).
  L-Threonine <=> Glycine. L-Threonine <=> Glycine + Acetaldehyde (R00751, EC 4.1.2.48). Catalysed by threonine aldolase: EUBC25_09420.
  Glycine <=> L-Serine. 5,10-Methylenetetrahydrofolate + Glycine + H2O <=> Tetrahydrofolate + L-Serine (R00945, EC 2.1.2.1). Catalysed by glycine hydroxymethyltransferase: glyA (EUBC25_03550).
  L-Serine => Pyruvate. L-Serine <=> Pyruvate + Ammonia (R00220, EC 4.3.1.17, 4.3.1.19). Catalysed by L-serine dehydratase: EUBC25_17480, sdhA (EUBC25_17490); threonine dehydratase: EUBC25_26100.
  2-Oxoglutarate <=> L-Glutamate. L-Alanine + 2-Oxoglutarate <=> Pyruvate + L-Glutamate (R00258, EC 2.6.1.2). Catalysed by alanine-synthesizing transaminase: EUBC25_14940.
  (S)-1-Pyrroline-5-carboxylate => L-Proline. L-Proline + NAD+ <=> (S)-1-Pyrroline-5-carboxylate + NADH + H+ (R01248, EC 1.5.1.2). Catalysed by pyrroline-5-carboxylate reductase: proC.
  O-Phospho-L-serine => L-Cysteine. O-Phospho-L-serine + Hydrogen sulfide <=> L-Cysteine + Orthophosphate (R07274, EC 2.5.1.47). Catalysed by cysteine synthase: EUBC25_05220, EUBC25_22490.
  L-Histidinol => L-Histidine. L-Histidinol + 2 NAD+ + H2O <=> L-Histidine + 2 NADH + 2 H+ (R01158, EC 1.1.1.23). Catalysed by histidinol dehydrogenase: hisD.
  L-Leucine <=> 4-Methyl-2-oxopentanoate. L-Leucine + 2-Oxoglutarate <=> 4-Methyl-2-oxopentanoate + L-Glutamate (R01090, EC 2.6.1.42). Catalysed by branched-chain amino acid aminotransferase: ilvE.

## Modules complete in this genome
  Lysine biosynthesis, DAP aminotransferase pathway, aspartate => lysine (M00527)
  Valine/isoleucine biosynthesis, pyruvate => valine / 2-oxobutanoate => isoleucine (M00019)
  Cysteine biosynthesis, serine => cysteine (M00021)
  Ornithine biosynthesis, glutamate => ornithine (M00028)
  Glycolysis, core module involving three-carbon compounds (M00002)
  PRPP biosynthesis, ribose-5P => PRPP (M00005)
  Pentose phosphate pathway, non-oxidative phase, fructose-6P => ribose-5P (M00007)
  Isoleucine biosynthesis, threonine => 2-oxobutanoate => isoleucine (M00570)
  Leucine biosynthesis, 2-oxoisovalerate => 2-oxoisocaproate (M00432)
  Arginine biosynthesis, ornithine => arginine (M00844)
